# Mannose type O-glycan biosynthesis - Corynebacterium glutamicum K051
KEGG pathway cgu00515
Organism: Corynebacterium glutamicum K051 (Prokaryotes > Bacteria > Actinomycetota > Corynebacterium)
Derived from the reference map by orthology, which does not show that the pathway is active here.
Class: Metabolism > Glycan biosynthesis and metabolism

[Reactions]
  Dolichyl phosphate D-mannose + [Protein]-L-serine => (Man)1 (Ser/Thr)1. Dolichyl phosphate D-mannose + [Protein]-L-serine <=> Dolichyl phosphate + G13027 (R07620, EC 2.4.1.109). Catalysed by dolichyl-phosphate-mannose-protein mannosyltransferase: Pmt (WA5_0854).
